TCA cycle in Pseudomonas stutzeri CGMCC 1 1803
Subsystem of EMBL GEMs Pseudomonas stutzeri CGMCC 1 1803, a genome-scale metabolic model of Pseudomonas stutzeri CGMCC 1 1803. It holds 4 reactions and 3 genes.
The model file names no subsystems; reactions are grouped by the subsystem or pathway that their identifiers have in BiGG, VMH, KEGG or MetaCyc, so a group may be only a fragment of its pathway.

reaction | equation | compartment | EC | gene rule | PMID
FRD5 | Fumarate + Menaquinol 6 -> Succinate + Menaquinone 6 | cytosol | 1.3.99.1 | - | -
PC: Pyruvate carboxylase | ATP + Bicarbonate + Pyruvate -> ADP + H+ + Oxaloacetate + Phosphate | cytosol | 6.4.1.1 | WP_013981385.1 | -
PDHcr: Pyruvate dehydrogenase (dihydrolipoamide dehydrogenase) reversible | NAD+ + Dihydrolipoamide -> H+ + NADH + Lipoamide | cytosol | 1.8.1.4 | WP_011913021.1 | -
AKGDa: Oxoglutarate dehydrogenase (lipoamide) | 2-Oxoglutarate + H+ + Lipoamide <-> CO2 + S Succinyldihydrolipoamide | cytosol | 1.2.4.2 | WP_013982598.1 | -